One subsystem of AGORA2 Escherichia coli 2848050, a genome-scale metabolic model of Escherichia coli 2848050, version 2.01: 39 reactions and 39 genes.

1. R07384
   CMP + 2 H+ + Plasmenylethanolamine <-> 1-Alkenyl-2-acylglycerol + CDP-ethanolamine(1-)  (cytosol)
   Genes: WP_000964131.1 or EC2848050_RS00435

2. Ethanolamine ammonia-lyase, EC 4.3.1.7
   Ethanolamine -> Acetaldehyde + Ammonium  (cytosol)
   Genes: (WP_001399187.1 or EC2848050_RS13755) or (WP_000372364.1 or EC2848050_RS13750) or (WP_000423729.1 or EC2848050_RS06685)

3. Ethanolamine phosphorylase, EC 4.99.1.-
   Ethanolamine + phosphate -> (2-Aminoethyl)phosphonate + Hydrogen peroxide  (cytosol)
   Genes: EC2848050_RS18700

4. glucosamine-1-phosphate N-acetyltransferase, EC 2.3.1.157
   Acetyl-CoA + D-Glucosamine 1-phosphate -> N-Acetyl-D-glucosamine 1-phosphate + CoA + H+  (cytosol)
   Genes: 1116127.3.4076_5_4.peg

5. glutamine synthetase (uaaAgld), EC 6.3.1.2
   ATP + Ammonium + Undecaprenyl-diphospho-N-acetylmuramoyl-(N-acetylglucosamine)-L-alanyl-D-glutamyl-L-lysyl-D-alanyl-D-alanine -> ADP + H+ + phosphate + Undecaprenyl-diphospho-N-acetylmuramoyl-(N-acetylglucosamine)-L-alanyl-D-glutaminyl-L-lysyl-D-alanyl-D-alanine  (cytosol)
   Genes: EC2848050_RS21450

6. 3-hydroxybutyryl-CoA dehydrogenase, EC 1.1.1.157
   3-hydroxyadipyl-CoA + NAD+ -> 2 H+ + NADH + 3-Oxoadipyl-CoA  (cytosol)

7. Hexadecanoyl(palmitoyl)-glycerol-3-phosphate O-acyltransferase
   Glycerol 3-phosphate + fa6coa,Iso-C16:0 CoA Isohexadecanoyl-CoA <-> 1-hexadecanoyl-sn-glycerol 3-phosphate + CoA  (cytosol)
   Genes: (EC2848050_RS22405 or WP_001272796.1) or (EC2848050_RS17295 and EC2848050_RS06065)

8. phosphoglucosamine mutase, EC 5.4.2.10
   D-Glucosamine 1-phosphate <-> D-Glucosamine 6-phosphate  (cytosol)
   Genes: 1116127.3.3535_3.peg

9. Stearoyl-glycerol-3-phosphate O-acyltransferase
   Glycerol 3-phosphate + Stearoyl-CoA (n-C18:0CoA) -> 1-octadecanoyl-sn-glycerol 3-phosphate + CoA  (cytosol)
   Genes: (WP_001272796.1 or EC2848050_RS22405) or (EC2848050_RS06065 and EC2848050_RS17295)

10. Tetradecanoyl-CoA(myristoyl)-glycerol-3-phosphate O-acyltransferase
   Glycerol 3-phosphate + Tetradecanoyl-CoA (n-C14:0CoA) <-> 1-tetradecanoyl-sn-glycerol 3-phosphate + CoA  (cytosol)
   Genes: (WP_001272796.1 or EC2848050_RS22405) or (EC2848050_RS17295 and EC2848050_RS06065)

11. dTDP-4-amino-4,6-dideoxy-D-glucose transaminase, EC 2.6.1.59
   dTDP-4-dehydro-6-deoxy-alpha-D-glucose(2-) + L-glutamate -> 2-Oxoglutarate + dTDP-4-amino-4,6-dideoxy-D-galactose  (cytosol)
   Genes: EC2848050_RS21035

12. dTDP-4-amino-4,6-dideoxy-D-glucose acetyltransferase, EC 2.3.1.210
   Acetyl-CoA + dTDP-4-amino-4,6-dideoxy-D-galactose -> CoA + dTDP-4-acetamido-4,6-dideoxy-D-galactose + H+  (cytosol)
   Genes: EC2848050_RS21030

13. DTDP-4-Dehydrorhamnose 3, 5-Epimerase, EC 5.1.3.13
   dTDP-4-dehydro-6-deoxy-alpha-D-glucose(2-) -> dTDP-4-dehydro-6-deoxy-L-mannose(2-)  (cytosol)
   Genes: EC2848050_RS11185 or WP_001297344.1

14. myristoyl-lipoteichoic acid synthesis (n=24), linked, N-acetylglucosamine substituted, EC 2.7.8.-
   Myristoyllipoteichoic acid (n=24), linked, unsubstituted + 24 UDP-N-acetyl-alpha-D-glucosamine(2-) <-> 24 H+ + Myristoyllipoteichoic acid (n=24), linked, N-acetyl-D-glucosamine + 24 UDP  (cytosol)
   Genes: EC2848050_RS21000

15. palmitoyl-lipoteichoic acid synthesis (n=24), linked, N-acetylglucosamine substituted, EC 2.7.8.-
   Palmitoyllipoteichoic acid (n=24), linked, unsubstituted + 24 UDP-N-acetyl-alpha-D-glucosamine(2-) <-> 24 H+ + Palmitoyllipoteichoic acid (n=24), linked, N-acetyl-D-glucosamine + 24 UDP  (cytosol)
   Genes: EC2848050_RS21000

16. stearoyl-lipoteichoic acid synthesis (n=24), linked, N-acetylglucosamine substituted, EC 2.7.8.-
   Stearoyllipoteichoic acid (n=24), linked, unsubstituted + 24 UDP-N-acetyl-alpha-D-glucosamine(2-) <-> 24 H+ + Stearoyllipoteichoic acid (n=24), linked, N-acetyl-D-glucosamine + 24 UDP  (cytosol)
   Genes: EC2848050_RS21000

17. anteisopentadecanoyl-lipoteichoic acid synthesis (n=24), linked, N-acetylglucosamine substituted, EC 2.7.8.-
   Anteisopentadecanoyllipoteichoic acid (n=24), linked, unsubstituted + 24 UDP-N-acetyl-alpha-D-glucosamine(2-) <-> Anteisopentadecanoyllipoteichoic acid (n=24), linked, N-acetyl-D-glucosamine + 24 H+ + 24 UDP  (cytosol)
   Genes: EC2848050_RS21000

18. anteisoheptadecanoyl-lipoteichoic acid synthesis (n=24), linked, N-acetylglucosamine substituted, EC 2.7.8.-
   Anteisoheptadecanoyllipoteichoic acid (n=24), linked, unsubstituted + 24 UDP-N-acetyl-alpha-D-glucosamine(2-) <-> Anteisoheptadecanoyllipoteichoic acid (n=24), linked, N-acetyl-D-glucosamine + 24 H+ + 24 UDP  (cytosol)
   Genes: EC2848050_RS21000

19. isotetradecanoyl-lipoteichoic acid synthesis (n=24), linked, N-acetylglucosamine substituted, EC 2.7.8.-
   Isotetradecanoyllipoteichoic acid (n=24), linked, unsubstituted + 24 UDP-N-acetyl-alpha-D-glucosamine(2-) <-> 24 H+ + Isotetradecanoyllipoteichoic acid (n=24), linked, N-acetyl-D-glucosamine + 24 UDP  (cytosol)
   Genes: EC2848050_RS21000

20. isopentadecanoyl-lipoteichoic acid synthesis (n=24), linked, N-acetylglucosamine substituted, EC 2.7.8.-
   Isopentadecanoyllipoteichoic acid (n=24), linked, unsubstituted + 24 UDP-N-acetyl-alpha-D-glucosamine(2-) <-> 24 H+ + Isopentadecanoyllipoteichoic acid (n=24), linked, N-acetyl-D-glucosamine + 24 UDP  (cytosol)
   Genes: EC2848050_RS21000

21. isohexadecanoyl-lipoteichoic acid synthesis (n=24), linked, N-acetylglucosamine substituted, EC 2.7.8.-
   Isohexadecanoyllipoteichoic acid (n=24), linked, unsubstituted + 24 UDP-N-acetyl-alpha-D-glucosamine(2-) <-> 24 H+ + Isohexadecanoyllipoteichoic acid (n=24), linked, N-acetyl-D-glucosamine + 24 UDP  (cytosol)
   Genes: EC2848050_RS21000

22. isoheptadecanoyl-lipoteichoic acid synthesis (n=24), linked, N-acetylglucosamine substituted, EC 2.7.8.-
   Isoheptadecanoyllipoteichoic acid (n=24), linked, unsubstituted + 24 UDP-N-acetyl-alpha-D-glucosamine(2-) <-> 24 H+ + Isoheptadecanoyllipoteichoic acid (n=24), linked, N-acetyl-D-glucosamine + 24 UDP  (cytosol)
   Genes: EC2848050_RS21000

23. UDP-N-acetylenolpyruvoylglucosamine reductase, EC 1.1.1.158
   H+ + NADPH + UDP-N-acetyl-3-O-(1-carboxyvinyl)-D-glucosamine -> NADP+ + UDP-N-acetylmuramate  (cytosol)
   Genes: EC2848050_RS18530 or WP_001016695.1

24. UDP-N-acetylmuramoyl-L-alanine synthetase, EC 6.3.2.8
   L-alanine + ATP + UDP-N-acetylmuramate -> ADP + H+ + phosphate + UDP-N-acetylmuramoyl-L-alanine  (cytosol)
   Genes: EC2848050_RS00455 or (WP_000044868.1 or WP_001296947.1)

25. UDP-N-acetylmuramoyl-L-alanyl-D-glutamate synthetase, EC 6.3.2.9
   ATP + D-Glutamate + UDP-N-acetylmuramoyl-L-alanine -> ADP + H+ + phosphate + UDP-N-acetylmuramoyl-L-alanyl-D-glutamate  (cytosol)
   Genes: EC2848050_RS00440

26. UDP-N-acetylmuramoyl-L-alanyl-D-glutamate:L-lysine ligase
   ATP + L-lysine + UDP-N-acetylmuramoyl-L-alanyl-D-glutamate <-> ADP + H+ + phosphate + UDP-N-acetylmuramoyl-L-alanyl-alpha-D-glutamyl-L-lysine  (cytosol)
   Genes: WP_000192748.1 or EC2848050_RS16465

27. UDP-N-acetylmuramoyl-L-alanyl-D-glutamyl-meso-2,6-diaminopimelate synthetase, EC 6.3.2.13
   meso-2,6-Diaminoheptanedioate + ATP + UDP-N-acetylmuramoyl-L-alanyl-D-glutamate -> ADP + H+ + phosphate + UDP-N-acetylmuramoyl-L-alanyl-D-gamma-glutamyl-meso-2,6-diaminopimelate  (cytosol)
   Genes: EC2848050_RS00425

28. UDP-N-acetylmuramoyl-L-alanyl-D-glutamyl-meso-2,6-diaminopimeloyl-D-alanyl-D-alanine synthetase, EC 6.3.2.15
   D-Alanyl-D-alanine + ATP + UDP-N-acetylmuramoyl-L-alanyl-D-gamma-glutamyl-meso-2,6-diaminopimelate -> ADP + H+ + phosphate + UDP-N-acetylmuramoyl-L-alanyl-D-glutamyl-meso-2,6-diaminopimeloyl-D-alanyl-D-alanine  (cytosol)

29. phospho-N-acetylmuramoyl-pentapeptide-transferase (meso-2,6-diaminopimelate), EC 2.7.8.13
   Undecaprenyl phosphate + UDP-N-acetylmuramoyl-L-alanyl-D-glutamyl-meso-2,6-diaminopimeloyl-D-alanyl-D-alanine -> Undecaprenyl-diphospho-N-acetylmuramoyl-L-alanyl-D-glutamyl-meso-2,6-diaminopimeloyl-D-alanyl-D-alanine + UMP  (cytosol)
   Genes: EC2848050_RS00435 or WP_000964131.1

30. UDP-N-acetylglucosamine-N-acetylmuramyl-(pentapeptide)pyrophosphoryl-undecaprenol N-acetylglucosamine transferase, EC 2.4.1.227
   UDP-N-acetyl-alpha-D-glucosamine(2-) + Undecaprenyl-diphospho-N-acetylmuramoyl-L-alanyl-D-glutamyl-meso-2,6-diaminopimeloyl-D-alanyl-D-alanine -> H+ + Undecaprenyl-diphospho-N-acetylmuramoyl-(N-acetylglucosamine)-L-ala-D-glu-meso-2,6-diaminopimeloyl-D-ala-D-ala + UDP  (cytosol)
   Genes: EC2848050_RS00450 or WP_001706883.1

31. glutamine synthetase (uaagmda), EC 6.3.1.2
   ATP + Ammonium + Undecaprenyl-diphospho-N-acetylmuramoyl-(N-acetylglucosamine)-L-ala-D-glu-meso-2,6-diaminopimeloyl-D-ala-D-ala -> ADP + H+ + phosphate + Undecaprenyl-diphospho-N-acetylmuramoyl-(N-acetylglucosamine)-L-alanyl-D-glutaminyl-meso-2,6-diaminopimeloyl-D-alanyl-D-alanine  (cytosol)
   Genes: EC2848050_RS21450

32. Peptidoglycan subunit synthesis
   Peptidoglycan polymer (n-1 subunits) + H+ + Undecaprenyl-diphospho-N-acetylmuramoyl-(N-acetylglucosamine)-L-ala-D-glu-meso-2,6-diaminopimeloyl-D-ala-D-ala -> Peptidoglycan polymer (n subunits) + CO2 + Undecaprenyl diphosphate  (cytosol)
   Genes: EC2848050_RS00760 or EC2848050_RS18835

33. undecaprenyl-diphosphatase, EC 3.6.1.27
   H2O + Undecaprenyl diphosphate -> H+ + phosphate + Undecaprenyl phosphate  (cytosol)
   Genes: WP_000892317.1 or EC2848050_RS17285 or WP_001305111.1

34. UDP-N-acetylglucosamine:undecaprenylphosphate N-acetylglucosamine -1-phosphate transferase, EC 2.7.8.33
   UDP-N-acetyl-alpha-D-glucosamine(2-) + Undecaprenyl phosphate -> UMP + Undecaprenyl diphospho N-acetyl-glucosamine  (cytosol)
   Genes: EC2848050_RS21000

35. phospho-N-acetylmuramoyl-pentapeptide-transferase (gamma-glutamate), EC 2.7.8.13
   UDP-N-acetylmuramoyl-L-alanyl-gamma-D-glutamyl-L-lysyl-D-alanyl-D-alanine + Undecaprenyl phosphate -> Undecaprenyl-diphospho-N-acetylmuramoyl-L-alanyl-gamma-D-glutamyl-L-lysyl-D-alanyl-D-alanine + UMP  (cytosol)
   Genes: EC2848050_RS00435 or WP_000964131.1

36. UDP-N-acetylglucosamine-N-acetylmuramyl-(pentapeptide)pyrophosphoryl-undecaprenol N-acetylglucosamine transferase, EC 2.4.1.227
   Undecaprenyl-diphospho-N-acetylmuramoyl-L-alanyl-gamma-D-glutamyl-L-lysyl-D-alanyl-D-alanine + UDP-N-acetyl-alpha-D-glucosamine(2-) -> H+ + Undecaprenyl-diphospho-N-acetylmuramoyl-(N-acetylglucosamine)-L-alanyl-gamma-D-glutamyl-L-lysyl-D-alanyl-D-alanine + UDP  (cytosol)
   Genes: EC2848050_RS00450 or WP_001706883.1

37. glutamine synthetase (uaaGgla), EC 6.3.1.2
   ATP + Ammonium + Undecaprenyl-diphospho-N-acetylmuramoyl-(N-acetylglucosamine)-L-alanyl-gamma-D-glutamyl-L-lysyl-D-alanyl-D-alanine -> ADP + H+ + phosphate + Undecaprenyl-diphospho-N-acetylmuramoyl-(N-acetylglucosamine)-L-alanyl-D-isoglutaminyl-L-lysyl-D-alanyl-D-alanine  (cytosol)
   Genes: EC2848050_RS21450

38. Undecaprenyl diphosphate synthase, EC 2.5.1.31
   Farnesyl diphosphate + 8 Isopentenyl diphosphate -> 8 Diphosphate + Undecaprenyl diphosphate  (cytosol)
   Genes: EC2848050_RS00875

39. URFGTT, EC 2.1.1.-
   2-Octaprenyl-6-methoxy-1,4-benzoquinone + S-Adenosyl-L-methionine -> 2-Octaprenyl-3-methyl-6-methoxy-1,4-benzoquinone + S-Adenosyl-L-homocysteine + H+  (cytosol)
   Genes: 1116127.3.4175_13.peg

Subsystem: Cell wall biosynthesis